A KEGG organism pathway
Organism: Cupriavidus necator H16 (Prokaryotes > Bacteria > Betaproteobacteria > Cupriavidus)
Projected from a reference pathway through KEGG orthologs, so not all of it need apply to this organism.

[Reaction sequence 1]
1) 3-Phospho-D-glycerate => 3-Phosphonooxypyruvate. 3-Phospho-D-glycerate + NAD+ <=> 3-Phosphonooxypyruvate + NADH + H+ (R01513, EC 1.1.1.95). Catalysed by D-3-phosphoglycerate dehydrogenase / 2-oxoglutarate reductase: serA1 (H16_A3712), serA2 (H16_B0347), serA4 (H16_B0824), serA6 (H16_B1819).
2) 3-Phosphonooxypyruvate => O-Phospho-L-serine. O-Phospho-L-serine + 2-Oxoglutarate <=> 3-Phosphonooxypyruvate + L-Glutamate (R04173, EC 2.6.1.52). Catalysed by phosphoserine aminotransferase: serC (H16_A0791).
3) O-Phospho-L-serine => L-Serine. O-Phospho-L-serine + H2O <=> L-Serine + Orthophosphate (R00582, EC 3.1.3.3). Catalysed by phosphoserine phosphatase: serB1 (H16_A1452).

[Reaction sequence 2 (genes listed for only part of it)]
1) Glycine => L-Serine. 5,10-Methylenetetrahydrofolate + Glycine + H2O <=> Tetrahydrofolate + L-Serine (R00945, EC 2.1.2.1). Catalysed by glycine hydroxymethyltransferase: glyA (H16_A2834).
2) L-Serine => Hydroxypyruvate. L-Serine + Glyoxylate <=> Hydroxypyruvate + Glycine (R00588, EC 2.6.1.45). Catalysed by alanine-glyoxylate transaminase / serine-glyoxylate transaminase / serine-pyruvate transaminase: h16_B1170 (H16_B1170).
3) Hydroxypyruvate => D-Glycerate. D-Glycerate + NAD+ <=> Hydroxypyruvate + NADH + H+ (R01388, EC 1.1.1.29). Catalysed by glycerate dehydrogenase: hprA (H16_B0611).
4) D-Glycerate => 2-Phospho-D-glycerate. D-Glycerate + ATP <=> 2-Phospho-D-glycerate + ADP (R08572, EC 2.7.1.165). Catalysed by glycerate 2-kinase: ldhA (H16_A0478), ttuD2 (H16_A2132), ttuD1 (H16_A3601).
5) 2-Phospho-D-glycerate <=> Phosphoenolpyruvate. 2-Phospho-D-glycerate <=> Phosphoenolpyruvate + H2O (R00658, EC 4.2.1.11). Catalysed by enolase 1/2/3: eno (H16_A1188).
6) Phosphoenolpyruvate => Oxaloacetate. Orthophosphate + Oxaloacetate <=> H2O + Phosphoenolpyruvate + CO2 (R00345, EC 4.1.1.31). Catalysed by phosphoenolpyruvate carboxylase: ppc (H16_A2921).
7) Oxaloacetate => (S)-Malate. (S)-Malate + NAD+ <=> Oxaloacetate + NADH + H+ (R00342, EC 1.1.1.37). Catalysed by malate dehydrogenase: mdh1 (H16_A2634).
8) (S)-Malate => L-Malyl-CoA. Reaction R01256. No gene is listed for this step.
9) L-Malyl-CoA => Glyoxylate. Reaction R00473. No gene is listed for this step.
10) Glyoxylate => Glycine. Reaction R00588 (h16_B1170), as in step 2 of reaction sequence 2.

[Reaction sequence 3 (genes listed for only part of it)]
1) Formaldehyde => Glycerone. Reaction R01440. No gene is listed for this step.
2) Glycerone => Glycerone phosphate. Reaction R01011. No gene is listed for this step.
3) Glycerone phosphate <=> D-Fructose 1,6-bisphosphate. D-Fructose 1,6-bisphosphate <=> Glycerone phosphate + D-Glyceraldehyde 3-phosphate (R01068, EC 4.1.2.13). Catalysed by fructose-bisphosphate aldolase, class I: fbaB (H16_B0278); fructose-bisphosphate aldolase, class II: fba (H16_A0568), cbbA2 (H16_B1384), cbbAp (PHG416).
4) D-Fructose 1,6-bisphosphate => D-Fructose 6-phosphate. D-Fructose 1,6-bisphosphate + H2O <=> D-Fructose 6-phosphate + Orthophosphate (R00762, EC 3.1.3.11). Catalysed by fructose-1,6-bisphosphatase I / sedoheptulose-1,7-bisphosphatase: cbbF2 (H16_B1390), cbbFp (PHG422); fructose-1,6-bisphosphatase I: fbp (H16_A0999).

[Further reactions]
  Acetate <=> Acetyl phosphate. ATP + Acetate <=> ADP + Acetyl phosphate (R00315, EC 2.7.2.1). Catalysed by acetate kinase: ackA2 (H16_A0670), ackA (H16_B1630).
  Acetyl phosphate <=> Acetyl-CoA. Acetyl-CoA + Orthophosphate <=> CoA + Acetyl phosphate (R00230, EC 2.3.1.8). Catalysed by phosphate acetyltransferase: pta1 (H16_B1631), pta2 (H16_B1871).
  Acetate <=> Acetyl-CoA. ATP + Acetate + CoA <=> AMP + Diphosphate + Acetyl-CoA (R00235, EC 6.2.1.1). Catalysed by acetyl-CoA synthetase: h16_A1197 (H16_A1197), h16_A1616 (H16_A1616), acoE (H16_A2525), h16_B0834 (H16_B0834), h16_B1102 (H16_B1102).
  (2R)-3-Sulfolactate => 3-Sulfopyruvate. (2R)-3-Sulfolactate + NAD+ <=> 3-Sulfopyruvate + NADH + H+ (R07136, EC 1.1.1.37). Catalysed by malate dehydrogenase: mdh1.
  L-Serine => 5,10-Methylenetetrahydromethanopterin. L-Serine + 5,6,7,8-Tetrahydromethanopterin <=> 5,10-Methylenetetrahydromethanopterin + Glycine + H2O (R09099, EC 2.1.2.1). Catalysed by glycine hydroxymethyltransferase: glyA.
  2-Phospho-D-glycerate <=> 3-Phospho-D-glycerate (R01518, EC 5.4.2.11). Catalysed by 2,3-bisphosphoglycerate-dependent phosphoglycerate mutase: pgam1 (H16_A0332); 2,3-bisphosphoglycerate-dependent phosphoglycerate mutase: pgam2 (H16_A0493).
  Formate => CO2. Formate + NAD+ <=> H+ + CO2 + NADH (R00519, EC 1.17.1.9). Catalysed by formate dehydrogenase major subunit: fdsA (H16_A0642), fdhA1 (H16_A2937), fdoG (H16_B1452), fdwA (H16_B1700); formate dehydrogenase iron-sulfur subunit: fdsB (H16_A0641), fdhB1 (H16_A2936), fdoH (H16_B1453); formate dehydrogenase subunit delta: fdsD (H16_A0644); formate dehydrogenase subunit gamma: fdsG (H16_A0640), fdhC (H16_A2934), fdoI (H16_B1454); formate dehydrogenase beta subunit: fdwB (H16_B1701).
  Pyruvate => Phosphoenolpyruvate. ATP + Pyruvate + H2O <=> AMP + Phosphoenolpyruvate + Orthophosphate (R00199, EC 2.7.9.2). Catalysed by pyruvate, water dikinase: ppsA (H16_A2038).
  S-(Hydroxymethyl)glutathione => S-Formylglutathione. S-(Hydroxymethyl)glutathione + NAD+ <=> S-Formylglutathione + NADH + H+ (R06983, EC 1.1.1.284). Catalysed by S-(hydroxymethyl)glutathione dehydrogenase / alcohol dehydrogenase: adhC (H16_B1195), h16_B1745 (H16_B1745), h16_B2470 (H16_B2470).
  S-Formylglutathione => Formate. S-Formylglutathione + H2O <=> Formate + Glutathione (R00527, EC 3.1.2.12). Catalysed by S-formylglutathione hydrolase: h16_B1194 (H16_B1194).
  Methylamine => N-Methyl-L-glutamate. Methylamine + L-Glutamate <=> Ammonia + N-Methyl-L-glutamate (R01586, EC 2.1.1.21). Catalysed by methylamine---glutamate N-methyltransferase subunit A: glxb (H16_B2192); methylamine---glutamate N-methyltransferase subunit B: glxC (H16_B2193); methylamine---glutamate N-methyltransferase subunit C: gltB2 (H16_B2194).

[Compounds on the reference map, across all species]
CO2; Pyruvate; Acetyl-CoA; Acetate; Oxaloacetate; Glycine; Glyoxylate; Formate; L-Serine; Formaldehyde; Phosphoenolpyruvate; L-Tyrosine; D-Fructose 6-phosphate; Tetrahydrofolate; Glycerone phosphate; D-Glyceraldehyde 3-phosphate; Methanol; 5,10-Methylenetetrahydrofolate; (S)-Malate; Hydroxypyruvate; Glycerone; 3-Phospho-D-glycerate; D-Ribulose 5-phosphate; Methylamine; Acetyl phosphate; D-Xylulose 5-phosphate; CO; D-Glycerate; 2-Oxoadipate; D-Fructose 1,6-bisphosphate; Tyramine; Dimethylamine; Trimethylamine; Sulfoacetaldehyde; 2-Phospho-D-glycerate; Methanofuran; Coenzyme F420; Formylmethanofuran; O-Phospho-L-serine; S-Formylglutathione; N-Methyl-L-glutamate; Reduced coenzyme F420; Trimethylamine N-oxide; 5,6,7,8-Tetrahydromethanopterin; 5-Formyl-5,6,7,8-tetrahydromethanopterin; Methane; 3-Phosphonooxypyruvate; Coenzyme M; 2-(Methylthio)ethanesulfonate; 5,10-Methenyltetrahydromethanopterin; L-Malyl-CoA; 5,10-Methylenetetrahydromethanopterin; 5-Methyl-5,6,7,8-tetrahydromethanopterin; Coenzyme B; 5-Amino-6-(1-D-ribitylamino)uracil; Coenzyme M 7-mercaptoheptanoylthreonine-phosphate heterodisulfide; 3-Sulfopyruvate; D-arabino-Hex-3-ulose 6-phosphate; (2R)-O-Phospho-3-sulfolactate; (2R)-3-Sulfolactate; S-(Hydroxymethyl)glutathione; (R)-(Homo)2-citrate; 2-Oxopimelate; 2-Oxosuberate; 7-Oxoheptanoic acid; 7-Mercaptoheptanoic acid; 7-Mercaptoheptanoylthreonine; (-)-threo-Iso(homo)2-citrate; (R)-(Homo)3-citrate; (-)-threo-Iso(homo)3-citrate; 5-Methyl-H4SPT; Tetrahydrosarcinapterin; Coenzyme F420-3; Coenzyme F420-1; Coenzyme F420-0; 7,8-Didemethyl-8-hydroxy-5-deazariboflavin; (2S)-Lactyl-2-diphospho-5'-guanosine; (2S)-2-Phospholactate; cis-(Homo)2-aconitate; cis-(Homo)3-aconitate; gamma-Glutamyltyramine; (5-Formylfuran-3-yl)methyl phosphate; [5-(Aminomethyl)furan-3-yl]methyl phosphate; [5-(Aminomethyl)furan-3-yl]methyl diphosphate; (4-{4-[2-(gamma-L-Glutamylamino)ethyl]phenoxymethyl}furan-2-yl)methanamine; 5-Amino-5-(4-hydroxybenzyl)-6-(D-ribitylimino)-5,6-dihydrouracil; Dehydro coenzyme F420-0; Enolpyruvoyl-2-diphospho-5'-guanosine

Name of this pathway: Methane metabolism - Cupriavidus necator H16
KEGG pathway reh00680
Class: Metabolism > Energy metabolism

Methane is metabolized principally by methanotrophs and methanogens in the global carbon cycle. Methanotrophs consume methane as the only source of carbon, while methanogens produce methane as a metabolic byproduct. Methylotrophs, which are microorganisms that can obtain energy for growth by oxidizing one-carbon compounds, such as methanol and methane, are situated between methanotrophs and methanogens. Methanogens can obtain energy for growth by converting a limited number of substrates to methane under anaerobic conditions. Three types of methanogenic pathways are known: CO2 to methane, methanol to methane, and acetate to methane. Methanogens use 2-mercaptoethanesulfonate (CoM; coenzyme M) as the terminal methyl carrier in methanogenesis and have four enzymes for CoM biosynthesis. Coenzyme B-Coenzyme M heterodisulfide reductase (Hdr), requiring for the final reaction steps of methanogenic pathway, is divided into two types: cytoplasmic HdrABC in most methanogens and membrane-bound HdrED in Methanosarcina species. In methanotrophs and methyltrophs methane is oxidized to form formaldehyde, which is at the diverging point for further oxidation to CO2 for energy source and assimilation for biosynthesis. There are three pathways that convert formaldehyde to C2 or C3 compounds: serine pathway, ribulose monophosphate pathway, and xylulose monophosphate pathway. The first two pathways are found in prokaryotes and the third is found in yeast. As a special case of methylotrophs, various amines can be used as carbon sources in trimethylamine metabolism.

[Modules complete in this genome]
  Serine biosynthesis, glycerate-3P => serine (M00020)

[Related pathways]
  Glycolysis / Gluconeogenesis; Pentose phosphate pathway; Glycine, serine and threonine metabolism; Lysine biosynthesis; Glyoxylate and dicarboxylate metabolism; Other carbon fixation pathways; Riboflavin metabolism; Folate biosynthesis; Nitrogen metabolism; Sulfur metabolism
